Achromobacter xylosoxidans GCA_001299035.1 (cristalzucsd/Achromobacter_xylosoxidans), a genome-scale metabolic model of Achromobacter xylosoxidans: subsystems with one or two reactions
The model file names no subsystems; reactions are grouped by the subsystem or pathway that their identifiers have in BiGG, VMH, KEGG or MetaCyc, so a group may be only a fragment of its pathway.

1. HCO3 equilibration reaction, EC 4.2.1.1
   H2O + CO2 <=> H+ + Bicarbonate  (cytoplasm)
   Genes: G_CUI57706__46__1 or G_CUJ41116__46__1
Subsystem: Butanoate metabolism

1. Uricase, EC 1.7.3.3
   O2 + 2 H2O + Urate => Hydrogen peroxide + CO2 + Allantoin  (cytoplasm)
   Genes: G_CUJ04098__46__1
Subsystem: Nucleotides and nucleic acids

1. Betaine-aldehyde dehydrogenase, EC 1.2.1.8
   NAD+ + H2O + Betaine aldehyde => 2 H+ + Glycine betaine + NADH  (cytoplasm)
   Genes: G_CUJ51721__46__1
Subsystem: Glycine, serine and threonine metabolism

1. Betaine-aldehyde dehydrogenase, EC 1.2.1.8
   NADP+ + H2O + Betaine aldehyde => 2 H+ + Glycine betaine + NADPH  (cytoplasm)
   Genes: G_CUJ51721__46__1
Subsystem: Alternate Carbon and Nitrogen source, Amines and Polyamines Metabolism

1. Cyanide sulfurtransferase, EC 2.8.1.1
   Hydrogen cyanide + Thiosulfate => Thiocyanate + H+ + Sulfite  (cytoplasm)
   Genes: G_CUJ00396__46__1
Subsystem: Sulfite metabolism

1. Superoxide dismutase, EC 1.15.1.1
   2 H+ + 2 Superoxide anion => O2 + Hydrogen peroxide  (cytoplasm)
   Genes: G_CUJ73909__46__1 or G_CUJ73909__46__1 or G_CUI38415__46__1 or G_CUI82150__46__1
2. Catalase, EC 1.11.1.21, 1.11.1.6
   2 Hydrogen peroxide => O2 + 2 H2O  (cytoplasm)
   Genes: G_CUI31140__46__1 or G_CUI86521__46__1 or G_CUI86521__46__1
Subsystem: ROS Detoxification

1. Choline dehydrogenase, EC 1.1.1.1
   NAD+ + Choline => H+ + Betaine aldehyde + NADH  (cytoplasm)
   Genes: G_CUI67017__46__1 or G_CUI72671__46__1 or G_CUI85470__46__1
Subsystem: Other Amino Acid Metabolism

1. Trans-aconitate methyltransferase, EC 2.1.1.144
   S-Adenosyl-L-methionine + Trans-Aconitate => S-Adenosyl-L-homocysteine + E-3-carboxy-2-pentenedioate 6-methyl ester  (cytoplasm)
   Genes: G_CUI76304__46__1
2. Aconitate isomerase (spontaneous), EC 5.3.3.7
   Trans-Aconitate <=> Cis-Aconitate  (cytoplasm)
   Genes: none (spontaneous)
Subsystem: Alternate Carbon

1. ATP maintenance requirement, EC 3.6.1.5, 3.6.3.34, 3.6.3.20, 3.6.3.53, 3.6.3.8, 3.6.3.32, 3.6.4.12, 3.6.3.48, 3.6.3.40, 3.6.3.9, 3.6.3.23, 3.6.3.22, 3.6.3.54, 3.6.3.1, 3.6.1.8, 3.6.3.29, 3.6.3.17, 3.6.3.50, 3.6.3.39, 3.6.3.19, 3.6.3.4, 3.6.3.35, 3.6.3.16, 3.6.4.4, 3.6.3.37, 3.6.4.8, 3.6.3.31, 3.6.3.6, 3.6.4.5, 3.6.3.52, 3.6.3.2, 3.6.3.14, 3.6.3.51, 3.6.3.25, 3.6.3.38, 3.6.3.33, 3.6.3.43, 3.6.4.10, 3.6.4.13, 3.6.3.3, 3.6.3.10, 3.6.3.24, 3.6.3.44, 3.6.3.15, 3.6.3.5, 3.6.1.3, 3.6.1.15, 3.6.4.2, 3.6.4.3, 3.6.3.42, 3.6.3.11, 3.6.3.28, 3.6.3.30, 3.6.4.1, 3.6.4.11, 3.6.3.47, 3.6.4.6, 3.6.3.36, 3.6.3.21, 3.6.3.12, 3.6.3.18, 3.6.3.26, 3.6.3.27, 3.6.3.7, 3.6.4.9, 3.6.4.7, 3.6.3.46, 3.6.3.41, 3.6.3.49
   ATP + H2O => H+ + ADP + Phosphate  (cytoplasm)
2. Nucleoside-triphosphatase (ATP), EC 3.6.1.5, 3.6.3.34, 3.6.3.20, 3.6.3.53, 3.6.3.8, 3.6.3.32, 3.6.4.12, 3.6.3.48, 3.6.3.40, 3.6.3.9, 3.6.3.23, 3.6.3.22, 3.6.3.54, 3.6.3.1, 3.6.1.8, 3.6.3.29, 3.6.3.17, 3.6.3.50, 3.6.3.39, 3.6.3.19, 3.6.3.4, 3.6.3.35, 3.6.3.16, 3.6.4.4, 3.6.3.37, 3.6.4.8, 3.6.3.31, 3.6.3.6, 3.6.4.5, 3.6.3.52, 3.6.3.2, 3.6.3.14, 3.6.3.51, 3.6.3.25, 3.6.3.38, 3.6.3.33, 3.6.3.43, 3.6.4.10, 3.6.4.13, 3.6.3.3, 3.6.3.10, 3.6.3.24, 3.6.3.44, 3.6.3.15, 3.6.3.5, 3.6.1.3, 3.6.1.15, 3.6.4.2, 3.6.4.3, 3.6.3.42, 3.6.3.11, 3.6.3.28, 3.6.3.30, 3.6.4.1, 3.6.4.11, 3.6.3.47, 3.6.4.6, 3.6.3.36, 3.6.3.21, 3.6.3.12, 3.6.3.18, 3.6.3.26, 3.6.3.27, 3.6.3.7, 3.6.4.9, 3.6.4.7, 3.6.3.46, 3.6.3.41, 3.6.3.49
   ATP + H2O => H+ + ADP + Phosphate  (cytoplasm)
   Genes: G_CUJ01697__46__1 or G_CUJ13123__46__1
Subsystem: Biomass and maintenance functions

1. Selenophosphate synthase, EC 2.7.9.3
   ATP + H2O + Selenide => Phosphate + AMP + Selenophosphate  (cytoplasm)
   Genes: G_CUJ23000__46__1
Subsystem: Selenoamino acid metabolism

1. Hydrogen peroxide reductase (thioredoxin), EC 1.11.1.15, 1.11.1.16
   Hydrogen peroxide + Reduced thioredoxin => Oxidized thioredoxin + 2 H2O  (cytoplasm)
   Genes: (G_CUJ08968__46__1 and G_CUJ08945__46__1) or G_CUI98313__46__1 or G_CUJ16673__46__1 or G_CUJ19157__46__1 or G_CUI39274__46__1 or G_CUJ18715__46__1
Subsystem: Cofactor and Prosthetic Group Metabolism

1. Flavodoxin reductase (NADPH)
   2 Flavodoxin semi oxidized + NADPH => 2 Flavodoxin reduced + H+ + NADP+  (cytoplasm)
   Genes: G_CUJ08170__46__1
Subsystem: Iron uptake and metabolism

1. 3-oxoadipyl-CoA thiolase, EC 2.3.1.16, 2.3.1.174
   3-Oxoadipyl-CoA + CoA => Acetyl-CoA + Succinyl-CoA  (cytoplasm)
   Genes: G_CUI90008__46__1 or G_CUJ58756__46__1 or G_CUJ74016__46__1 or G_CUI33312__46__1 or G_CUI33131__46__1 or G_CUI26739__46__1 or G_CUI26667__46__1 or G_CUJ64644__46__1 or G_CUI38500__46__1
Subsystem: Benzoate degradation

1. Glutathione peridoxase, EC 1.11.1.9
   2 Reduced glutathione + Hydrogen peroxide => 2 H2O + Oxidized glutathione  (cytoplasm)
   Genes: G_CUJ16673__46__1
Subsystem: Glutathione metabolism

1. Hydroxymethylglutaryl-CoA lyase, EC 4.1.3.4
   Hydroxymethylglutaryl CoA => Acetyl-CoA + Acetoacetate  (cytoplasm)
   Genes: G_CUJ43403__46__1
Subsystem: Terpenoid backbone biosynthesis

1. Acid phosphatase (FMN), EC 3.1.3.102, 3.1.3.2
   H2O + FMN => Phosphate + Riboflavin  (cytoplasm)
   Genes: G_CUI26185__46__1
Subsystem: Riboflavin metabolism